Isolated in Homo sapiens
Subsystem of blankName (saracardoso/Metabolic_Models), a genome-scale metabolic model of Homo sapiens. It holds 21 reactions and 474 genes.

- cocaine + H2O → benzoate + ecgonine-methyl ester + H+ in the cytosol. MAR08643 (EC 3.1.1.1, 3.1.1.84, 3.1.1.56), encoded by CES5A or CES3 or CES2 or CES1. KEGG R06728; MetaNetX MNXR110488.
- cocaine + H2O → benzoate + ecgonine-methyl ester + H+ in the endoplasmic reticulum. MAR08645 (EC 3.1.1.84), encoded by CES2. KEGG R06728; MetaNetX MNXR96850. Closed in the default model.
- H2O + isomaltose → 2 glucose in the extracellular. MAR09465 (EC 3.2.1.10), encoded by SI. PMID 17194452. KEGG R01718; MetaNetX MNXR101625, MNXR107140. Closed in the default model.
- hippurate + SAM → H+ + O-methylhippurate + SAH in the cytosol. MAR09474 (EC 2.1.1.6), encoded by COMT or LRRC51 or TOMT. PMID 4436409. MetaNetX MNXR103614.
- 2 H2O + kinetensin → kinetensin 1-3 + kinetensin 4-8 + leucine in the extracellular. MAR09483 (EC 3.4.21.59), encoded by TPSD1 or TPSAB1 or TPSB2. PMID 1800960. Closed in the default model.
- GTP + L-hydroxylysine ⇌ GDP + 5-Phosphonooxy-L-lysine in the cytosol. MAR09801 (EC 2.7.1.81), encoded by HYKK. KEGG R03378; MetaNetX MNXR100675.
- H2O + 5-Phosphonooxy-L-lysine → 2-aminoadipate 6-semialdehyde + H+ + NH3 + Pi in the cytosol. MAR09807 (EC 4.2.3.134), encoded by PHYKPL. KEGG R10270; MetaNetX MNXR95619.
- H2O + lactose-6-phosphate → lactose + Pi in the extracellular. MAR09556 (EC 3.2.1.23), encoded by LCT and GLB1L and GLB1 and TMPPE. PMID 3109378. KEGG R01679; MetaNetX MNXR105332. Closed in the default model.
- H2O + retinyl palmitate → H+ + palmitate + retinol in the extracellular. MAR09561, encoded by CLPS. PMID 10769148, 8017323. KEGG R02368; MetaNetX MNXR125123.
- gamma-glutamyl-beta-cyanoalanine + H2O → glutamate + H+ + L-3-cyanoalanine in the extracellular. MAR09571 (EC 2.3.2.2), encoded by GGT5 or GGT1 or GGTLC2 or GGT7 or GGT2P or GGT6 or GGTLC3. PMID 1968061. KEGG R03970; MetaNetX MNXR105361. Closed in the default model.
- glutamate + 2 H+ + L-3-cyanoalanine → CO2 + gamma-glutamyl-3-aminopropiononitrile + H2O in the extracellular. MAR09572 (EC 2.3.2.2), encoded by GGT5 or GGT1 or GGTLC2 or GGT7 or GGT2P or GGT6 or GGTLC3. PMID 1968061. KEGG R03971; MetaNetX MNXR105362, MNXR108560. Closed in the default model.
- ATP + 2 D-alanine → ADP + H+ + Pi + D-alanyl-D-alanine in the cytosol. Formation of Alanylalanine (EC 6.3.2.4), no gene assigned. Rhea 11225, 11224; KEGG R01150; MetaNetX MNXR95678. Closed in the default model.
- H2O + D-alanyl-D-alanine → 2 alanine in the cytosol. Hydrolysis of Alanylalanine, encoded by CNDP2 or CNDP1. PMID 6993048, 4652039, 4919261, 20178671, 12473676. MetaNetX MNXR95674. Closed in the default model.
- 2 [phosphorylase B] + 4 ATP → [phosphorylase A] + 4 ADP in the cytosol. MAR09488 (EC 2.7.11.19), encoded by (PHKA1 and PHKB and PHKG1) or PHKA2 or CALM2 or PHKG2 or CALM3 or CALM1. KEGG R00076; MetaNetX MNXR106377.
- [phosphorylase A] + 4 H2O → 2 [phosphorylase B] + 4 H+ + 4 Pi in the cytosol. MAR09489 (EC 3.1.3.17), no gene assigned. KEGG R00077; MetaNetX MNXR106378.
- MAM00190c + ATP → [myosin light chain]-phosphate + ADP in the cytosol. MAR09493 (EC 2.7.11.18), encoded by MYLK or MYLK2 or OBSL1 or MYLK3 or MYLK4. KEGG R03150; MetaNetX MNXR107985. Closed in the default model.
- [myosin light chain]-phosphate + H2O → MAM00190c + H+ + Pi in the cytosol. MAR09494 (EC 3.1.3.53), no gene assigned. KEGG R03151; MetaNetX MNXR107986. Closed in the default model.
- [pyruvate dehydrogenase (acetyl transferring)]-phosphate + H2O → [pyruvate dehydrogenase (acetyl transferring)] + Pi in the cytosol. MAR09516 (EC 3.1.3.43), encoded by PDP1 or PDP2. KEGG R03450; MetaNetX MNXR108180.
- [pyruvate dehydrogenase (acetyl transferring)] + ATP → [pyruvate dehydrogenase (acetyl transferring)]-phosphate + ADP + H+ in the cytosol. MAR09517 (EC 2.7.11.2), encoded by PDK4 or PDK2 or PDK3 or PDK1. KEGG R03449; MetaNetX MNXR108179.
- [protein] + ATP → ADP + phosphoprotein in the cytosol. MAR09577 (EC 2.7.11.1, 2.7.11.8, 2.7.11.9, 2.7.11.10, 2.7.11.11, 2.7.11.12, 2.7.11.13, 2.7.11.17, 2.7.11.21, 2.7.11.22, 2.7.11.24, 2.7.11.25, 2.7.11.30, 2.7.12.1, 2.7.12.2), encoded by (TGFBR1 and TGFBR2) or (IKBKB and CHUK) or (TRPM7 and TRPM6) or (CSNK2A2 and CSNK2A1) or (CDK8 and CDK19) or (RAF1 and BRAF) or CAMKK1 or PRKAR2B or MAP3K14 or MAP3K9 or CDKL3 or MARK4 or CDKL5 or CAMK1G or CDK11A or DYRK4 or MAP4K3 or MAP4K5 or CLK1 or PRKCH or VRK2 or MAP2K3 or DAPK2 or TRIO or MAPK9 or EIF2AK2 or CDK14 or CAMK2B or RIOK2 or CDK17 or WNK1 or HIPK2 or PKN2 or MAP2K4 or SLK or PRKCQ or CDK13 or PRKCZ or ROCK1 or MAST4 or MAPK6 or TESK2 or CSNK2A2 or CAMK2A or MAP4K4 or RPS6KA2 or MYO3B or PRKACA or RPS6KA6 or SPEG or MARK2 or STK10 or MAP3K13 or NUAK1 or MARK3 or MAP2K7 or PAK3 or ARAF or MKNK1 or MOK or STK17B or ULK2 or MAP3K4 or MAST2 or EIF2AK1 or NLK or AURKA or MAPKAPK5 or IRAK3 or MAP3K20 or MAP3K1 or MYO3A or SRPK1 or CDC7 or MAST3 or MKNK2 or MAPK1 or CDKL1 or VRK1 or RPS6KA5 or SGK2 or STK4 or CSNK2A1 or PAK5 or RIOK3 or PIM2 or CDK16 or STK24 or MAPK3 or SGK3 or RIPK2 or STK3 or MAP4K1 or DMPK or VRK3 or AURKC or DYRK1B or AKT2 or PRKD2 or MAST1 or CDK6 or PRKAG2 or LIMK1 or TESK1 or MAPK8 or BMPR1A or MAP3K8 or RPS6KB1 or PRKAR1A or MAP2K6 or MAPK10 or HIPK3 or CAMKK2 or MAK or MAPK14 or STK38 or CILK1 or PRP4K or TTK or CERT1 or CLK4 or CSNK1A1 or PRKAR2A or NEK11 or MAPKAPK3 or ACVR2B or NEK4 or ACVR1 or STK16 or PASK or STK25 or PRKD3 or AAK1 or MARK1 or AKT3 or CDK18 or NEK2 or RPS6KA1 or STK11 or SGK1 or NEK6 or NEK9 or MASTL or ACVR2A or CIT or PKN1 or CDK2 or ACVR1C or RIOK1 or GTF2F1 or STK35 or WNK4 or PRKCG or MAP2K2 or DYRK2 or PKMYT1 or EIF2AK4 or RIPK3 or PRKCSH or STK33 or PAK4 or MAP3K10 or PNCK or LATS1 or PRKAB2 or PRKAA1 or DSTYK or DCLK1 or CSNK1G2 or CDK7 or IRAK2 or CAMK1 or ROCK2 or ERN2 or STK26 or TAOK3 or SRPK2 or MAP3K7 or AMHR2 or CDK4 or ACVR1B or NEK3 or RPS6KC1 or CDK9 or PIM1 or RIPK1 or NEK1 or MAP2K5 or PAK6 or CDK15 or PRKG2 or BMPR1B or BMP2K or CDKL2 or ACVRL1 or MAP3K12 or TSSK4 or ULK3 or PDPK1 or MINK1 or CSNK1D or MAPK4 or HUNK or AKT1 or PLK4 or MAP3K6 or PRKACB or DYRK3 or MAP3K21 or CDC42BPA or CAMK2D or PLK2 or MYLK4 or TLK2 or CASK or TAF1 or PSKH2 or CAMK2G or PAK1 or ATM or CHEK1 or TAOK2 or LATS2 or CSNK1G3 or NEK7 or UHMK1 or CAMK4 or STK32B or PRKCA or LRRK1 or TNIK or TTN or CDK20 or MAPK13 or BUB1B or SMG1 or DYRK1A or PINK1 or PSKH1 or KALRN or PKN3 or BRSK1 or TAOK1 or SIK3 or NEK8 or RPS6KA4 or PRKAA2 or TSSK3 or MAPKAPK2 or HIPK1 or STK36 or NUAK2 or PRKCI or SNRK or PRKCD or STK17A or CDK5 or FASTK or PRKACG or WNK2 or MELK or STK32C or ILK or WEE1 or MAPK7 or PRKCB or PLK1 or CDK12 or DAPK3 or ULK4 or MAP4K2 or PBK or MLKL or MAP2K1 or CSNK1G1 or STK32A or BUB1 or MAP3K2 or SIK2 or CDK1 or DCLK2 or PRKCE or CDC42BPG or EIF2AK3 or TP53RK or MOS or OXSR1 or MAP3K11 or PLK3 or BRSK2 or ATR or RPS6KB2 or CLK2 or ULK1 or RPS6KA3 or TSSK6 or ERN1 or GAK or AURKB or CLK3 or CSNK1A1L or PAK2 or MAP3K15 or MAPK15 or LMTK1 or LIMK2 or CAMK1D or RIPK4 or TBK1 or CHEK2 or PRKX or IRAK1 or PRKD1 or SRPK3 or CDK10 or MAPK11 or PRKG1 or BCR or MAPK12 or PRKAR1B or SBK1 or LRRK2 or STK31 or PIK3R4 or WNK3 or DAPK1 or NEK5 or MAP3K5 or IRAK4 or PIM3 or TLK1 or STK39 or CDC42BPB or MAP3K3 or BMPR2 or WHR1 or CSNK2B or CDKL4 or TSSK2 or STK38L or TSSK1B or CSNK1E or WEE2 or CDK11B or CDK3 or PRKDC or IKBKE. KEGG R00162; MetaNetX MNXR106414. Closed in the default model.
- H2O + phosphoprotein → [protein] + H+ + Pi in the cytosol. MAR09578 (EC 3.1.3.16), encoded by (PPP3CA and PPP3R1) or (PPP2R1A and PPP2CA) or (PPP2CB and PPP2R1A and PPP2R2A) or PPP5C or PHLPP2 or CTDP1 or PPP2R3A or PPP2R2C or DUSP13B or DUSP12 or PHLPP1 or SSH1 or PPEF1 or PPM1F or CDKN3 or PPM1A or PPP3CB or DUSP3 or PTPMT1 or DUSP16 or EPM2A or DUSP22 or PPM1G or PPP6C or PPP1R3C or DUSP1 or DUSP4 or PPP3CC or RPAP2 or STYXL1 or DUSP9 or PPP1R1B or ILKAP or DUSP26 or PPP1R1A or PPP2R1B or PPM1B or DUSP5 or DUSP6 or SSH2 or DUSP10 or DUSP11 or CTDSP1 or CTDSPL or DUSP15 or PPP4C or PPP1R3A or PPEF2 or PPP2R2B or DUSP2 or DUSP23 or SSU72 or DUSP19 or PPM1K or DUSP7 or PPM1M or UBLCP1 or DUSP18 or PPP2R3B or PPM1D or PPP1CA or SSH3 or PPM1E or CTDSP2 or PPP1R2 or DUSP8 or PPP1CC or PPP3R2 or DUSP28 or DUSP29 or DUSP21 or STYXL2 or PPP1CB or PGAM5 or DUSP14. KEGG R00164; MetaNetX MNXR106415. Closed in the default model.